De Novo Triacylglycerol Biosynthesis TG(22:4(7Z,10Z,13Z,16Z)/20:5(5Z,8Z,11Z,14Z,17Z)/22:5(4Z,7Z,10Z,13Z,16Z)) (SMP0025413, PW026288)

Organism: Homo sapiens
Category: Metabolic

Reactions and transport
1. NADH + Dihydroxyacetone phosphate + Hydrogen Ion => NAD + Glycerol 3-phosphate; catalyst: Glycerol-3-phosphate dehydrogenase [NAD(+)], cytoplasmic (GPD1)
2. Glycerol 3-phosphate + Adrenoyl-CoA => Coenzyme A + LPA(22:4(7Z,10Z,13Z,16Z)/0:0); catalyst: Glycerol-3-phosphate acyltransferase 1, mitochondrial (GPAM)
3. Eicosapentaenoyl-CoA + LPA(22:4(7Z,10Z,13Z,16Z)/0:0) => Coenzyme A + PA(22:4(7Z,10Z,13Z,16Z)/20:5(5Z,8Z,11Z,14Z,17Z)); catalyst: 1-acyl-sn-glycerol-3-phosphate acyltransferase alpha (AGPAT1)
4. Water + PA(22:4(7Z,10Z,13Z,16Z)/20:5(5Z,8Z,11Z,14Z,17Z)) => Phosphate + DG(22:4(7Z,10Z,13Z,16Z)/20:5(5Z,8Z,11Z,14Z,17Z)/0:0); catalyst: Phosphatidate phosphatase LPIN1 (LPIN1)
5. Osbondoyl-CoA + DG(22:4(7Z,10Z,13Z,16Z)/20:5(5Z,8Z,11Z,14Z,17Z)/0:0) => Coenzyme A + TG(22:4(7Z,10Z,13Z,16Z)/20:5(5Z,8Z,11Z,14Z,17Z)/22:5(4Z,7Z,10Z,13Z,16Z)); catalyst: Diacylglycerol O-acyltransferase 1 (DGAT1)

Linked pathways
Glycolysis via Dihydroxyacetone phosphate

Proteins
Glycerol-3-phosphate acyltransferase 1, mitochondrial (GPAM, Q9HCL2); Glycerol-3-phosphate dehydrogenase [NAD(+)], cytoplasmic (GPD1, P21695); 1-acyl-sn-glycerol-3-phosphate acyltransferase alpha (AGPAT1, Q99943); Diacylglycerol O-acyltransferase 1 (DGAT1, O75907); Phosphatidate phosphatase LPIN1 (LPIN1, Q14693)

Metabolites
Adrenoyl-CoA; Coenzyme A; DG(22:4(7Z,10Z,13Z,16Z)/20:5(5Z,8Z,11Z,14Z,17Z)/0:0); Dihydroxyacetone phosphate; Eicosapentaenoyl-CoA; Glycerol 3-phosphate; Hydrogen Ion; LPA(22:4(7Z,10Z,13Z,16Z)/0:0); NAD; NADH; Osbondoyl-CoA; PA(22:4(7Z,10Z,13Z,16Z)/20:5(5Z,8Z,11Z,14Z,17Z)); Phosphate; TG(22:4(7Z,10Z,13Z,16Z)/20:5(5Z,8Z,11Z,14Z,17Z)/22:5(4Z,7Z,10Z,13Z,16Z)); Water

Summary
A triglyceride (TG, triacylglycerol, TAG, or triacylglyceride) is an ester derived from glycerol and three fatty acids. Triglycerides are the main constituents of body fat in humans and other animals, as well as vegetable fat. They are also present in the blood to enable the bidirectional transference of adipose fat and blood glucose from the liver, and are a major component of human skin oils. (Wikipedia) De novo biosynthesis of triglycerides is also known as the phosphatidic acid pathway, and it is mainly associated with the liver and adipose tissue. All membrane-localized enzymes are coloured dark green in the image. First, dihydroxyacetone phosphate (or glycerone phosphate) from glycolysis is used by the cytosolic enzyme glycerol-3-phosphate dehydrogenase [NAD(+)] to synthesize sn-glycerol 3-phosphate. Second, the mitochondrial outer membrane enzyme glycerol-3-phosphate acyltransferase esterifies an acyl-group to the sn-1 position of sn-glycerol 3-phosphate to form 1-acyl-sn-glycerol 3-phosphate (lysophosphatidic acid or LPA). The next three steps are localized to the endoplasmic reticulum membrane. The enzyme 1-acyl-sn-glycerol-3-phosphate acyltransferase converts LPA into phosphatidic acid (1,2-diacyl-sn-glycerol 3-phosphate) by esterifying an acyl-group to the sn-2 position of the glycerol backbone. Next, magnesium-dependent phosphatidate phosphatase catalyzes the conversion of phosphatidic acid into diacylglycerol. Last, the enzyme diacylglycerol O-acyltransferase synthesizes triacylglycerol from diacylglycerol and a fatty acyl-CoA.

References
PMID 18238778, PMID 21873652, PMID 16214399, PMID 8944226, PMID 24549054, PMID 7772607, PMID 14702039, PMID 17974005